Cardiolipin Biosynthesis CL(14:0/14:1(9Z)/16:1(9Z)/26:1(11Z)) (PW008592)

Organism: Saccharomyces cerevisiae S288C
Source: YMDB

Reactions of these enzymes among the pathway's metabolites
1. PA(14:0/14:1(9Z)) + Hydrogen Ion + Cytidine triphosphate => Pyrophosphate + CDP-DG(14:0/14:1(9Z)); enzyme: Phosphatidate cytidylyltransferase (CDS1), Phosphatidate cytidylyltransferase, mitochondrial (TAM41)
2. CDP-DG(14:0/14:1(9Z)) + Glycerol 3-phosphate => PGP(16:0/16:0) + Hydrogen Ion + Cytidine monophosphate; enzyme: CDP-diacylglycerol--glycerol-3-phosphate 3-phosphatidyltransferase (PGS1)
3. PGP(16:0/16:0) + water => phosphate + PG(16:0/16:0); enzyme: Phosphatidylglycerophosphatase GEP4, mitochondrial (GEP4)
4. PG(16:0/16:0) + CDP-DG(16:1(9Z)/26:1(11Z)) => Cytidine monophosphate + Hydrogen Ion + CL(14:0/14:1(9Z)/16:1(9Z)/26:1(11Z)); enzyme: Cardiolipin synthase (CRD1)
5. CL(14:0/14:1(9Z)/16:1(9Z)/26:1(11Z)) => 1-MLCL(0:0/14:0/14:1(9Z)/16:1(9Z)); enzyme: Cld1p (N1P9W4)
6. 2-MLCL(14:0/14:1(9Z)/16:1(9Z)/0:0) => CL(14:0/14:1(9Z)/16:1(9Z)/26:1(11Z)); enzyme: Taz1p (N1NWI7)

Proteins
Probable 1-acyl-sn-glycerol-3-phosphate acyltransferase (SLC1, YDL052C, P33333); Glycerol-3-phosphate O-acyltransferase 1 (GPT1, YBL011W, P32784); Glycerol-3-phosphate O-acyltransferase 2 (GPT2, YKR067W, P36148); Lysophospholipid acyltransferase (ALE1, YOR175C, Q08548); CDP-diacylglycerol--glycerol-3-phosphate 3-phosphatidyltransferase (PGS1, YCL004W, P25578); Phosphatidate cytidylyltransferase (CDS1, YBR029C, P38221); Cardiolipin synthase (CRD1, YDL142C, Q07560); Lipase 5 (TGL5, YOR081C, Q12043); Lipase 4 (TGL4, YKR089C, P36165); Phosphatidylglycerophosphatase GEP4, mitochondrial (GEP4, YHR100C, P38812); Taz1p (N1NWI7); Cld1p (N1P9W4); Mitochondrial distribution and morphology protein 35 (MDM35, YKL053C-A, O60200); Mitochondrial distribution and morphology protein 10 (MDM10, YAL010C, P18409); Maintenance of mitochondrial morphology protein 1 (MMM1, YLL006W, P41800); Mitochondrial distribution and morphology protein 34 (MDM34, YGL219C, P53083); Phosphatidate cytidylyltransferase, mitochondrial (TAM41, YGR046W, P53230); Protein UPS1, mitochondrial (UPS1, YLR193C, Q05776); Lysophosphatidic acid:oleoyl-CoA acyltransferase 1 (LOA1, YPR139C, Q06508); Mitochondrial distribution and morphology protein 12 (MDM12, YOL009C, Q92328)

Metabolites
Coenzyme A; Glycerol 3-phosphate; Pyrophosphate; LPA(16:0/0:0); Cytidine triphosphate; Palmityl-CoA; Dihydroxyacetone phosphate; Cytidine monophosphate; NADPH; NADP; hexadec-2-enoyl-CoA; palmitoyl-CoA; hydron; water; phosphate; PA(16:0/16:1(9Z)); CL(14:0/14:1(9Z)/16:1(9Z)/26:1(11Z)); 1-MLCL(0:0/14:0/14:1(9Z)/16:1(9Z)); 2-MLCL(14:0/14:1(9Z)/16:1(9Z)/0:0); CDP-DG(14:0/14:1(9Z)); CDP-DG(16:1(9Z)/26:1(11Z)); PA(14:0/14:1(9Z)); PGP(16:0/16:0); PG(16:0/16:0); Glycerone phosphate